Cardiolipin Biosynthesis CL(16:0/16:0/16:1(9Z)/22:0) (SMP0011574, PW012432)

Organism: Saccharomyces cerevisiae
Category: Metabolite Pathway / Metabolic

Description
The biosynthesis of cardiolipin (CL) begins in the endoplasmic reticulum. Glycerone phosphate interacts with an NADPH resulting in the release of NADP and glycerol 3-phosphate. Glycerol 3-phosphate reacts with glycerol-3-phosphate O-acyltransferase resulting in the release of 1-acyl-sn-glycerol 3-phosphate (lysophosphatidic acid or LysoPA). The resulting compound reacts with an acyl-CoA via lysophosphatidate acyltransferase, resulting in the release of a phosphatidic acid (PA or 1,2-diacyl-sn-glycerol 3-phosphate). Phosphatidic acid is transported to the mitochondrial outer membrane. Once in, it gets transported into the mitochondrial inner membrane. The phosphatidic acid reacts with cytidine triphosphate through a phosphatidate cytidyltransferase resulting in the release of a CDP-diacylglycerol (CDP-DG). The resulting compound reacts with a glycerol 3-phosphate through a CDP-diacylglycerol-glycerol-3-phosphate 3-phosphatidyltransferase resulting in the release of cytidine monophosphate and phosphatidylglycerophosphate (PGP). PGP reacts with phosphatidylglycerophosphatase GEP4 resulting in the release of phosphatidylglycerol (PG). PG reacts with a CDP-DG through a cardiolipin synthase resulting in the release of CL and cytidine monophosphate. Cardiolipin remodelling begins with the removal of an acyl chain to form 1-monolysocardiolipin (1-MLCL) via the lipase Cld1p. This is followed by the enzyme Taz1p transferring an acyl chain from a phospholipid (e.g. phosphatidylcholine) to reform cardiolipin.

Reactions and transport
1. Hydrogen Ion + Glycerone phosphate + NADPH => NADP + Glycerol 3-phosphate
2. (2E)-Hexadecenoyl-CoA + Glycerol 3-phosphate => Coenzyme A + 1-palmitoylglycerol 3-phosphate; catalysed by Glycerol-3-phosphate O-acyltransferase (GPT2, SCT1)
3. Palmityl-CoA + 1-palmitoylglycerol 3-phosphate => Coenzyme A + PA(16:0/16:0); catalysed by oleoyl-CoA: lysophosphatidate acyltransferase (LOA1, ALE1, TGL4, SLC1, TGL5)
4. Transport: PA(16:0/16:0) [Mitochondrial Outer Membrane] => PA(16:0/16:0) [Inner Membrane]; transporter: Ups1/Mdm35p heterodimer (UPS1, MDM35)
5. Transport: PA(16:0/16:0) [Endoplasmic Reticulum] => PA(16:0/16:0) [Mitochondrial Outer Membrane]; transporter: ERMES COMPLEX (MMM1, MDM12, MDM10, MDM34)
6. Cytidine triphosphate + Hydrogen Ion + PA(16:0/16:0) => Pyrophosphate + CDP-DG(16:0/16:0); catalysed by Phosphatidate cytidylyltransferase (CDS1, TAM41); EC 2.7.7.41
7. Glycerol 3-phosphate + CDP-DG(16:0/16:0) => Cytidine monophosphate + PGP(16:0/16:0) + Hydrogen Ion; catalysed by CDP-diacylglycerol--glycerol-3-phosphate 3-phosphatidyltransferase (PGS1); EC 2.7.8.5
8. Water + PGP(16:0/16:0) => PG(16:0/16:0) + Phosphate; catalysed by Phosphatidylglycerophosphatase GEP4, mitochondrial (GEP4); EC 3.1.3.27
9. PG(16:0/16:0) + CDP-DG(16:1(9Z)/22:0) => Cytidine monophosphate + Hydrogen Ion + CL(16:0/16:0/16:1(9Z)/22:0); catalysed by Cardiolipin synthase (CMP-forming) (CRD1); EC 2.7.8.41
10. CL(16:0/16:0/16:1(9Z)/22:0) => CL(16:0/16:0/16:1(9Z)/22:0) (the change is not specified)
11. CL(16:0/16:0/16:1(9Z)/22:0) => 1-MLCL(0:0/16:0/16:0/16:0); catalysed by lipase Cldp1 (CENPK1137D_3078)
12. 1-MLCL(0:0/16:0/16:0/16:0) => 2-MLCL(16:0/16:0/16:0/0:0)
13. 2-MLCL(16:0/16:0/16:0/0:0) => 2-MLCL(16:0/16:0/16:0/0:0) (the change is not specified)
14. 2-MLCL(16:0/16:0/16:0/0:0) => CL(16:0/16:0/16:1(9Z)/22:0); catalysed by transacylase Taz1p (CENPK1137D_1833)

Proteins
Glycerol-3-phosphate O-acyltransferase 2 (GPT2, P36148); Glycerol-3-phosphate O-acyltransferase 1 (SCT1, P32784); acyl-CoA:lyso-phospholipid acyltransferase (ALE1, Q08548); Probable 1-acyl-sn-glycerol-3-phosphate acyltransferase (SLC1, P33333); Lipase 4 (TGL4, P36165); Lysophosphatidic acid:oleoyl-CoA acyltransferase 1 (LOA1, Q06508); Lipase 5 (TGL5, Q12043); CDP-diacylglycerol--glycerol-3-phosphate 3-phosphatidyltransferase (PGS1, P25578); Phosphatidate cytidylyltransferase, mitochondrial (TAM41, P53230); Phosphatidylglycerophosphatase GEP4, mitochondrial (GEP4, P38812); Protein UPS1, mitochondrial (UPS1, Q05776); Mitochondrial distribution and morphology protein 34 (MDM34, P53083); Phosphatidate cytidylyltransferase (CDS1, P38221); Mitochondrial distribution and morphology protein 35 (MDM35, O60200); Maintenance of mitochondrial morphology protein 1 (MMM1, P41800); Mitochondrial distribution and morphology protein 10 (MDM10, P18409); Mitochondrial distribution and morphology protein 12 (MDM12, Q92328); Cardiolipin synthase (CMP-forming) (CRD1, Q07560); lipase Cldp1 (CENPK1137D_3078, N1P9W4); transacylase Taz1p (CENPK1137D_1833, N1NWI7)

Metabolites
(2E)-Hexadecenoyl-CoA; 1-MLCL(0:0/16:0/16:0/16:0); 1-palmitoylglycerol 3-phosphate; 2-MLCL(16:0/16:0/16:0/0:0); CDP-DG(16:0/16:0); CDP-DG(16:1(9Z)/22:0); CL(16:0/16:0/16:1(9Z)/22:0); Coenzyme A; Cytidine monophosphate; Cytidine triphosphate; Glycerol 3-phosphate; Glycerone phosphate; Hydrogen Ion; NADP; NADPH; PA(16:0/16:0); PG(16:0/16:0); PGP(16:0/16:0); Palmityl-CoA; Phosphate; Pyrophosphate; Water

References
PMID 8196651, PMID 7961476, PMID 15210723, PMID 7476212, PMID 8789261, PMID 9169874, PMID 11544256, PMID 8196765, PMID 24374639, PMID 7608137, PMID 1332308, PMID 8972579, PMID 8203164